Reactions with no subsystem in Homo sapiens (part 35 of 42)
Subsystem of ecHuman-basic (HanhanXioyoge/ECOMAP), a genome-scale metabolic model of Homo sapiens. It holds 8150 reactions and 2328 genes.

6537. MAR07553, EC 2.8.2.17
   chondroitin sulfate E (GalNAc4,6diS-GlcA), precursor 5a + PAPS => chondroitin sulfate E (GalNAc4,6diS-GlcA) proteoglycan + H+ + PAP  (Golgi apparatus)
   Genes: CHST7

6538. MAR07552, EC 2.8.2.17, 2.8.2.33
   chondroitin sulfate E (GalNAc4,6diS-GlcA), precursor 4 + PAPS => chondroitin sulfate E (GalNAc4,6diS-GlcA), precursor 5b + H+ + PAP  (Golgi apparatus)
   Genes: CHST3 or CHST7 or CHST15

6539. MAR07554
   chondroitin sulfate E (GalNAc4,6diS-GlcA), precursor 5b + PAPS => chondroitin sulfate E (GalNAc4,6diS-GlcA) proteoglycan + H+ + PAP  (Golgi apparatus)

6540. MAR07495, EC 2.4.1.175, 2.4.1.226
   chondroitin sulfate A (GalNAc4S-GlcA), B (IdoA2S-GalNAc4S), and E (GalNAc4,6diS-GlcA), precursor 1 + UDP-glucuronate => chondroitin sulfate A (GalNAc4S-GlcA) and B (IdoA2S-GalNAc4S), precursor 2 + H+ + UDP  (Golgi apparatus)
   Genes: CHPF2 or CHPF or CHSY1 or CHSY3

6541. MAR07496, EC 2.4.1.226
   chondroitin sulfate A (GalNAc4S-GlcA) and B (IdoA2S-GalNAc4S), precursor 2 + UDP-N-acetylglucosamine => chondroitin sulfate A (GalNAc4S-GlcA) and B (IdoA2S-GalNAc4S), precursor 3 + H+ + UDP  (Golgi apparatus)
   Genes: CHPF or CHSY1 or CSGALNACT1 or CSGALNACT2 or CHSY3

6542. MAR07497
   chondroitin sulfate A (GalNAc4S-GlcA) and B (IdoA2S-GalNAc4S), precursor 3 => chondroitin sulfate B (IdoA2S-GalNAc4S), precursor 4  (Golgi apparatus)

6543. MAR07509, EC 2.8.2.5, 2.8.2.35
   chondroitin sulfate B (IdoA2S-GalNAc4S), precursor 4 + PAPS => chondroitin sulfate B (IdoA2S-GalNAc4s), precursor 5 + H+ + PAP  (Golgi apparatus)
   Genes: CHST12 or CHST14 or CHST11 or CHST13

6544. MAR07510, EC 5.1.3.19, 2.8.2.-
   chondroitin sulfate B (IdoA2S-GalNAc4s), precursor 5 + PAPS => chondroitin sulfate B - dermatan sulfate (IdoA2S-GalNAc4S) proteoglycan + H+ + PAP  (Golgi apparatus)
   Genes: DSE or UST

6545. MAR07498
   chondroitin sulfate A (GalNAc4S-GlcA) and B (IdoA2S-GalNAc4S), precursor 3 + PAPS => chondroitin sulfate A (GalNAc4S-GlcA) proteoglycan + H+ + PAP  (Golgi apparatus)
   Genes: CHST12 or CHST14 or CHST11 or CHST13

6546. MAR07519, EC 2.8.2.17, 2.8.2.33
   chondroitin sulfate precursor (GalNAc-GlcA-(Gal)2-Xyl-L-Ser (protein)) + 2 PAPS => chondroitin sulfate C (GalNAc6S-GlcA) and D (GlcNAc6S-GlcA2S), precursor 1 + 2 H+ + 2 PAP  (Golgi apparatus)
   Genes: CHST3 or CHST7 or CHST15

6547. MAR07490
   chondroitin sulfate C (GalNAc6S-GlcA) and D (GlcNAc6S-GlcA2S), precursor 1 + 2 PAPS => chondroitin sulfate E (GalNAc4,6diS-GlcA), precursor 2 + 2 H+ + 2 PAP  (Golgi apparatus)

6548. MAR07520, EC 2.4.1.175, 2.4.1.226
   chondroitin sulfate C (GalNAc6S-GlcA) and D (GlcNAc6S-GlcA2S), precursor 1 + UDP-glucuronate => chondroitin sulfate C (GalNAc6S-GlcA), precursor 2 + H+ + UDP  (Golgi apparatus)
   Genes: CHPF2 or CHPF or CHSY1 or CHSY3

6549. MAR07521, EC 2.4.1.226
   chondroitin sulfate C (GalNAc6S-GlcA), precursor 2 + UDP-N-acetylglucosamine => chondroitin sulfate C (GalNAc6S-GlcA), precursor 3 + H+ + UDP  (Golgi apparatus)
   Genes: CHPF or CHSY1 or CSGALNACT1 or CSGALNACT2 or CHSY3

6550. MAR07522, EC 2.8.2.17, 2.8.2.33
   chondroitin sulfate C (GalNAc6S-GlcA), precursor 3 + PAPS => chondroitin sulfate C (GalNAc6S-GlcA) proteoglycan + H+ + PAP  (Golgi apparatus)
   Genes: CHST3 or CHST7 or CHST15

6551. MAR07534, EC 2.8.2.-
   chondroitin sulfate C (GalNAc6S-GlcA) and D (GlcNAc6S-GlcA2S), precursor 1 + PAPS => chondroitin sulfate D (GlcNAc6S-GlcA2S) precursor 2 + H+ + PAP  (Golgi apparatus)
   Genes: UST

6552. MAR07535, EC 2.4.1.175, 2.4.1.226
   chondroitin sulfate D (GlcNAc6S-GlcA2S) precursor 2 + UDP-glucuronate => chondroitin sulfate D (GlcNAc6S-GlcA2S), precursor 3 + H+ + UDP  (Golgi apparatus)
   Genes: CHPF2 or CHPF or CHSY1 or CHSY3

6553. MAR07536, EC 2.4.1.226
   chondroitin sulfate D (GlcNAc6S-GlcA2S), precursor 3 + UDP-N-acetylglucosamine => chondroitin sulfate D (GlcNAc6S-GlcA2S), precursor 4 + H+ + UDP  (Golgi apparatus)
   Genes: CHPF or CHSY1 or CSGALNACT1 or CSGALNACT2 or CHSY3

6554. MAR07537, EC 2.8.2.17, 2.8.2.33
   chondroitin sulfate D (GlcNAc6S-GlcA2S), precursor 4 + PAPS => chondroitin sulfate D (GlcNAc6S-GlcA2S), precursor 5 + H+ + PAP  (Golgi apparatus)
   Genes: CHST3 or CHST7 or CHST15

6555. MAR07538, EC 2.8.2.-
   chondroitin sulfate D (GlcNAc6S-GlcA2S), precursor 5 + PAPS => chondroitin sulfate D (GlcNAc6S-GlcA2S) proteoglycan + H+ + PAP  (Golgi apparatus)
   Genes: UST

6556. MAR07207, EC 2.4.1.223
   3-beta-D-glucuronosyl-3-beta-D-galactosyl-4-beta-D-galactosyl-O-beta-D-xylosylprotein + UDP-N-acetylglucosamine => H+ + heparan sulfate, precursor 1 + UDP  (Golgi apparatus)
   Genes: EXTL3 or EXTL2

6557. MAR07208, EC 2.4.1.224, 2.4.1.225
   heparan sulfate, precursor 1 + UDP-glucuronate => H+ + heparan sulfate, precursor 2 + UDP  (Golgi apparatus)
   Genes: EXT2 and EXT1

6558. MAR07209, EC 2.4.1.223, 2.4.1.224, 2.4.1.225
   heparan sulfate, precursor 2 + UDP-N-acetylglucosamine => H+ + heparan sulfate, precursor 3 + UDP  (Golgi apparatus)
   Genes: (EXT2 and EXT1) or EXTL3 or EXTL1

6559. MAR07210, EC 2.4.1.224, 2.4.1.225
   heparan sulfate, precursor 3 + UDP-glucuronate => H+ + heparan sulfate, precursor 4 + UDP  (Golgi apparatus)
   Genes: EXT2 and EXT1

6560. MAR07211, EC 2.4.1.223, 2.4.1.224, 2.4.1.225
   heparan sulfate, precursor 4 + UDP-N-acetylglucosamine => H+ + heparan sulfate, precursor 5 + UDP  (Golgi apparatus)
   Genes: (EXT2 and EXT1) or EXTL3 or EXTL1

6561. MAR07212, EC 2.4.1.224, 2.4.1.225
   heparan sulfate, precursor 5 + UDP-glucuronate => H+ + heparan sulfate, precursor 6 + UDP  (Golgi apparatus)
   Genes: EXT2 and EXT1

6562. MAR07213, EC 2.4.1.223, 2.4.1.224, 2.4.1.225
   heparan sulfate, precursor 6 + UDP-N-acetylglucosamine => H+ + heparan sulfate, precursor 7 + UDP  (Golgi apparatus)
   Genes: (EXT2 and EXT1) or EXTL3 or EXTL1

6563. MAR07214, EC 2.4.1.224, 2.4.1.225
   heparan sulfate, precursor 7 + UDP-glucuronate => H+ + heparan sulfate, precursor 8 + UDP  (Golgi apparatus)
   Genes: EXT2 and EXT1

6564. MAR07215, EC 2.4.1.223, 2.4.1.224, 2.4.1.225
   heparan sulfate, precursor 8 + UDP-N-acetylglucosamine => H+ + heparan sulfate, precursor 9 + UDP  (Golgi apparatus)
   Genes: (EXT2 and EXT1) or EXTL3 or EXTL1

6565. MAR07216, EC 2.8.2.8
   4 H2O + heparan sulfate, precursor 9 + 4 PAPS => 4 acetate + 4 H+ + heparan sulfate, precursor 10 + 4 PAP  (Golgi apparatus)
   Genes: NDST1 or NDST4 or NDST3 or NDST2

6566. heparosan-N-sulfate-D-glucuronate glucurono-5-epimerase (MAR07217), EC 5.1.3.17
   heparan sulfate, precursor 10 => heparan sulfate, precursor 11  (Golgi apparatus)
   Genes: GLCE

6567. MAR07218, EC 2.8.2.-
   heparan sulfate, precursor 11 + 2 PAPS => 2 H+ + heparan sulfate, precursor 12 + 2 PAP  (Golgi apparatus)
   Genes: HS2ST1

6568. MAR07219, EC 2.8.2.-
   heparan sulfate, precursor 12 + 3 PAPS => 3 H+ + heparan sulfate, precursor 13 + 3 PAP  (Golgi apparatus)
   Genes: HS6ST1 or HS6ST2 or HS6ST3

6569. MAR07220, EC 2.8.2.23
   heparan sulfate, precursor 13 + PAPS => H+ + heparan sulfate, precursor 14 + PAP  (Golgi apparatus)
   Genes: HS3ST1 or HS3ST4 or HS3ST5

6570. MAR07221, EC 2.8.2.23, 2.8.2.29
   heparan sulfate, precursor 14 + PAPS => H+ + heparan sulfate, precursor 15 + PAP  (Golgi apparatus)
   Genes: HS3ST2 or HS3ST4 or HS3ST5

6571. MAR07222, EC 2.8.2.23, 2.8.2.30
   heparan sulfate, precursor 15 + PAPS => H+ + heparan sulfate proteoglycan + PAP  (Golgi apparatus)
   Genes: HS3ST1 or HS3ST3B1 or HS3ST3A1 or HS3ST6 or HS3ST4 or HS3ST5

6572. MAR07225, EC 3.2.1.166
   H2O + heparan sulfate proteoglycan => [protein]-L-serine + heparan sulfate, free chain  (lysosome)
   Genes: HPSE2 or HPSE

6573. MAR07226, EC 3.1.6.14
   H2O + heparan sulfate, free chain => H+ + heparan sulfate, degradation product 1 + sulfate  (lysosome)
   Genes: GNS

6574. MAR07227, EC 3.10.1.1
   H2O + heparan sulfate, degradation product 1 => H+ + heparan sulfate, degradation product 2 + sulfate  (lysosome)
   Genes: SGSH

6575. MAR07229, EC 3.2.1.50
   H2O + heparan sulfate, degradation product 3 => heparan sulfate, degradation product 4 + N-acetylglucosamine  (lysosome)
   Genes: NAGLU

6576. MAR07230, EC 3.2.1.76
   H2O + heparan sulfate, degradation product 4 => heparan sulfate, degradation product 5 + L-iduronic acid  (lysosome)
   Genes: IDUA

6577. MAR07231, EC 3.1.6.14
   H2O + heparan sulfate, degradation product 5 => H+ + heparan sulfate, degradation product 6 + sulfate  (lysosome)
   Genes: GNS

6578. MAR07232, EC 3.10.1.1
   H2O + heparan sulfate, degradation product 6 => H+ + heparan sulfate, degradation product 7 + sulfate  (lysosome)
   Genes: SGSH

6579. MAR07234, EC 3.2.1.50
   H2O + heparan sulfate, degradation product 8 => heparan sulfate, degradation product 9 + N-acetylglucosamine  (lysosome)
   Genes: NAGLU

6580. MAR07235, EC 3.2.1.31
   H2O + heparan sulfate, degradation product 9 => glucuronate + heparan sulfate, degradation product 10  (lysosome)
   Genes: KL or GUSB

6581. Beta-Glucuronidase (reversible) (MAR03165_REV), EC 3.2.1.31
   gamma-carboxyethyl-hydroxychroman + glucuronate + H+ => gamma-CEHC-glucuronide + H2O  (lysosome)
   Genes: GUSB

6582. Beta-Glucuronidase (MAR03165), EC 3.2.1.31
   gamma-CEHC-glucuronide + H2O => gamma-carboxyethyl-hydroxychroman + glucuronate + H+  (lysosome)
   Genes: GUSB

6583. Beta-Glucuronidase (reversible) (MAR03828_REV), EC 3.2.1.31
   3-carboxy-alpha-chromanol + glucuronate + H+ => alpha-CEHC-glucuronide + H2O  (lysosome)
   Genes: GUSB

6584. Beta-Glucuronidase (MAR03828), EC 3.2.1.31
   alpha-CEHC-glucuronide + H2O => 3-carboxy-alpha-chromanol + glucuronate + H+  (lysosome)
   Genes: GUSB

6585. MAR07236
   H2O + heparan sulfate, degradation product 10 => H+ + heparan sulfate, degradation product 11 + sulfate  (lysosome)

6586. MAR07237, EC 3.1.6.14
   H2O + heparan sulfate, degradation product 11 => H+ + heparan sulfate, degradation product 12 + sulfate  (lysosome)
   Genes: GNS

6587. MAR07238, EC 3.10.1.1
   H2O + heparan sulfate, degradation product 12 => H+ + heparan sulfate, degradation product 13 + sulfate  (lysosome)
   Genes: SGSH

6588. MAR07240, EC 3.2.1.50
   H2O + heparan sulfate, degradation product 14 => heparan sulfate, degradation product 15 + N-acetylglucosamine  (lysosome)
   Genes: NAGLU

6589. MAR07241, EC 3.1.6.13
   H2O + heparan sulfate, degradation product 15 => H+ + heparan sulfate, degradation product 16 + sulfate  (lysosome)
   Genes: IDS

6590. MAR07242, EC 3.2.1.76
   H2O + heparan sulfate, degradation product 16 => heparan sulfate, degradation product 17 + L-iduronic acid  (lysosome)
   Genes: IDUA

6591. MAR07243
   H2O + heparan sulfate, degradation product 17 => H+ + heparan sulfate, degradation product 18 + sulfate  (lysosome)

6592. MAR07244, EC 3.10.1.1
   H2O + heparan sulfate, degradation product 18 => H+ + heparan sulfate, degradation product 19 + sulfate  (lysosome)
   Genes: SGSH

6593. MAR07246, EC 3.2.1.50
   H2O + heparan sulfate, degradation product 20 => heparan sulfate, degradation product 21 + N-acetylglucosamine  (lysosome)
   Genes: NAGLU

6594. MAR07247, EC 3.1.6.13
   H2O + heparan sulfate, degradation product 21 => H+ + heparan sulfate, degradation product 22 + sulfate  (lysosome)
   Genes: IDS

6595. MAR07248, EC 3.2.1.76
   H2O + heparan sulfate, degradation product 22 => heparan sulfate, degradation product 23 + L-iduronic acid  (lysosome)
   Genes: IDUA

6596. MAR07249
   H2O + heparan sulfate, degradation product 23 => H+ + heparan sulfate, degradation product 24 + sulfate  (lysosome)

6597. MAR07250, EC 3.2.1.50
   H2O + heparan sulfate, degradation product 24 => heparan sulfate, degradation product 25 + N-acetylglucosamine  (lysosome)
   Genes: NAGLU

6598. MAR07251
   3 H2O + heparan sulfate, degradation product 25 => D-xylose + 2 galactose + glucuronate  (lysosome)

6599. Binding of Psyllium with Taurocholate (MAR07255)
   taurocholate + Psyllium => Psyllium-Taurocholic Acid Complex  (extracellular)

6600. Dolichyl-diphosphate phosphohydrolase (MAR07256), EC 3.6.1.43
   dolichyl-diphosphate + H2O => dolichyl-phosphate + H+ + Pi  (cytosol)
   Genes: DOLPP1

6601. MAR07274, EC 2.4.1.258
   dolichyl-phosphate-D-mannose + G00006 => dolichyl-phosphate + G10595 + H+  (endoplasmic reticulum)
   Genes: ALG3

6602. MAR07275, EC 2.4.1.259
   dolichyl-phosphate-D-mannose + G10595 => dolichyl-phosphate + G10596 + H+  (endoplasmic reticulum)
   Genes: (DPM1 and DPM2 and DPM3) or ALG9

6603. MAR07276, EC 2.4.1.260
   dolichyl-phosphate-D-mannose + G10596 => dolichyl-phosphate + G10597 + H+  (endoplasmic reticulum)
   Genes: ALG12 or ALG3

6604. MAR07277, EC 2.4.1.261
   dolichyl-phosphate-D-mannose + G10597 => dolichyl-phosphate + G00007 + H+  (endoplasmic reticulum)
   Genes: ALG9

6605. MAR07301
   (alpha-D-Glucosyl)3-(alpha-D-mannosyl)8-beta-D-mannosyl-diacetylchitobiosyl-L-asparagine (protein) + 4 H2O => (alpha-D-mannosyl)7-beta-D-mannosyl-diacetylchitobiosyl-L-asparagine, isoform A (protein) + 3 glucose + mannose  (Golgi apparatus)

6606. UDP-alpha-D-galactose:D-glucose 4-beta-D-galactosyltransferase (MAR07674), EC 2.4.1.22
   glucose + UDP-galactose => H+ + lactose + UDP  (Golgi apparatus)
   Genes: B4GALT1 or B4GALT2 or LALBA

6607. MAR07302
   (alpha-D-Glucosyl)2-(alpha-D-mannosyl)8-beta-D-mannosyl-diacetylchitobiosyl-L-asparagine (protein) + 3 H2O => (alpha-D-mannosyl)7-beta-D-mannosyl-diacetylchitobiosyl-L-asparagine, isoform A (protein) + 2 glucose + mannose  (Golgi apparatus)

6608. MAR07303
   (alpha-D-Glucosyl)-(alpha-D-mannosyl)8-beta-D-mannosyl-diacetylchitobiosyl-L-asparagine (protein) + 2 H2O => (alpha-D-mannosyl)7-beta-D-mannosyl-diacetylchitobiosyl-L-asparagine, isoform A (protein) + glucose + mannose  (Golgi apparatus)

6609. MAR07304
   glucosyl-(alpha-D-mannosyl)7-beta-D-mannosyl-diacetylchitobiosyl-L-asparagine, isoform C (protein) + 2 H2O => (alpha-D-mannosyl)6-beta-D-mannosyl-diacetylchitobiosyl-L-asparagine (protein) (C) + glucose + mannose  (Golgi apparatus)

6610. MAR07305
   glucosyl-(alpha-D-mannosyl)7-beta-D-mannosyl-diacetylchitobiosyl-L-asparagine, isoform B (protein) + 2 H2O => (alpha-D-mannosyl)6-beta-D-mannosyl-diacetylchitobiosyl-L-asparagine (protein) (B2) + glucose + mannose  (Golgi apparatus)

6611. MAR07306
   glucosyl-(alpha-D-mannosyl)6-beta-D-mannosyl-diacetylchitobiosyl-L-asparagine (protein) + 2 H2O => (alpha-D-mannosyl)5-beta-D-mannosyl-diacetylchitobiosyl-L-asparagine (protein) (B1) + glucose + mannose  (Golgi apparatus)

6612. MAR07308, EC 3.2.1.113
   (alpha-D-mannosyl)8-beta-D-mannosyl-diacetylchitobiosyl-L-asparagine (protein) + H2O => (alpha-D-mannosyl)7-beta-D-mannosyl-diacetylchitobiosyl-L-asparagine, isoform A (protein) + mannose  (Golgi apparatus)
   Genes: MAN1A1 or MAN1C1 or MAN1B1 or MAN1A2

6613. MAR07309, EC 3.2.1.113
   (alpha-D-mannosyl)8-beta-D-mannosyl-diacetylchitobiosyl-L-asparagine (protein) + H2O => (alpha-D-mannosyl)7-beta-D-mannosyl-diacetylchitobiosyl-L-asparagine, isoform C (protein) + mannose  (Golgi apparatus)
   Genes: MAN1A1 or MAN1C1 or MAN1B1 or MAN1A2

6614. MAR07314, EC 3.2.1.113
   (alpha-D-mannosyl)7-beta-D-mannosyl-diacetylchitobiosyl-L-asparagine, isoform C (protein) + H2O => (alpha-D-mannosyl)6-beta-D-mannosyl-diacetylchitobiosyl-L-asparagine (protein) (C) + mannose  (Golgi apparatus)
   Genes: MAN1A1 or MAN1C1 or MAN1B1 or MAN1A2

6615. MAR07311, EC 3.2.1.113
   (alpha-D-mannosyl)7-beta-D-mannosyl-diacetylchitobiosyl-L-asparagine, isoform B (protein) + H2O => (alpha-D-mannosyl)6-beta-D-mannosyl-diacetylchitobiosyl-L-asparagine (protein) (B1) + mannose  (Golgi apparatus)
   Genes: MAN1A1 or MAN1C1 or MAN1B1 or MAN1A2

6616. MAR07316, EC 3.2.1.113
   (alpha-D-mannosyl)6-beta-D-mannosyl-diacetylchitobiosyl-L-asparagine (protein) (B1) + H2O => (alpha-D-mannosyl)5-beta-D-mannosyl-diacetylchitobiosyl-L-asparagine (protein) (B1) + mannose  (Golgi apparatus)
   Genes: MAN1A1 or MAN1C1 or MAN1B1 or MAN1A2

6617. MAR07312, EC 3.2.1.113
   (alpha-D-mannosyl)7-beta-D-mannosyl-diacetylchitobiosyl-L-asparagine, isoform B (protein) + H2O => (alpha-D-mannosyl)6-beta-D-mannosyl-diacetylchitobiosyl-L-asparagine (protein) (B2) + mannose  (Golgi apparatus)
   Genes: MAN1A1 or MAN1C1 or MAN1B1 or MAN1A2

6618. MAR07373, EC 3.2.1.51
   H2O + keratan sulfate I => 6-deoxy-L-galactose + keratan sulfate I, degradation product 1  (extracellular)
   Genes: FUCA2 or FUCA1

6619. MAR07375, EC 3.2.1.51
   H2O + keratan sulfate I => 6-deoxy-L-galactose + keratan sulfate I, degradation product 1  (lysosome)
   Genes: FUCA2 or FUCA1

6620. MAR07376, EC 3.5.1.26
   H2O + keratan sulfate I, degradation product 1 => [protein]-L-asparagine + keratan sulfate I, degradation product 2  (lysosome)
   Genes: AGA

6621. MAR07377, EC 3.2.1.96
   H2O + keratan sulfate I, degradation product 2 => keratan sulfate I, degradation product 3 + N-acetylglucosamine  (lysosome)
   Genes: ENGASE

6622. MAR07378, EC 3.1.6.4, 3.2.1.18, 3.2.1.23, 3.4.16.5
   H2O + keratan sulfate I, degradation product 3 => keratan sulfate I, degradation product 4 + N-acetylneuraminate  (lysosome)
   Genes: CTSA and GALNS and GLB1 and NEU1

6623. MAR07379, EC 3.1.6.4, 3.2.1.18, 3.2.1.23, 3.4.16.5
   H2O + keratan sulfate I, degradation product 4 => H+ + keratan sulfate I, degradation product 5 + sulfate  (lysosome)
   Genes: CTSA and GALNS and GLB1 and NEU1

6624. MAR07380, EC 3.1.6.4, 3.2.1.18, 3.2.1.23, 3.4.16.5
   2 H2O + keratan sulfate I, degradation product 5 => 2 galactose + keratan sulfate I, degradation product 6  (lysosome)
   Genes: CTSA and GALNS and GLB1 and NEU1

6625. MAR07381, EC 3.1.6.14
   H2O + keratan sulfate I, degradation product 6 => H+ + keratan sulfate I, degradation product 7 + sulfate  (lysosome)
   Genes: GNS

6626. MAR07383, EC 3.2.1.52
   2 H2O + keratan sulfate I, degradation product 7 => keratan sulfate I, degradation product 8 + 2 N-acetylglucosamine  (lysosome)
   Genes: HEXB or HEXD or HEXA

6627. MAR07384, EC 3.1.6.4, 3.2.1.18, 3.2.1.23, 3.4.16.5
   H2O + keratan sulfate I, degradation product 8 => galactose + keratan sulfate I, degradation product 9  (lysosome)
   Genes: CTSA and GALNS and GLB1 and NEU1

6628. MAR07385, EC 3.1.6.14
   H2O + keratan sulfate I, degradation product 9 => H+ + keratan sulfate I, degradation product 10 + sulfate  (lysosome)
   Genes: GNS

6629. MAR07386, EC 3.2.1.52
   H2O + keratan sulfate I, degradation product 10 => keratan sulfate I, degradation product 11 + N-acetylglucosamine  (lysosome)
   Genes: HEXB or HEXD or HEXA

6630. MAR07388, EC 3.1.6.4, 3.2.1.18, 3.2.1.23, 3.4.16.5
   H2O + keratan sulfate I, degradation product 11 => galactose + keratan sulfate I, degradation product 12  (lysosome)
   Genes: CTSA and GALNS and GLB1 and NEU1

6631. MAR07389, EC 3.1.6.14
   H2O + keratan sulfate I, degradation product 12 => H+ + keratan sulfate I, degradation product 13 + sulfate  (lysosome)
   Genes: GNS

6632. MAR07390, EC 3.2.1.52
   H2O + keratan sulfate I, degradation product 13 => keratan sulfate I, degradation product 14 + N-acetylglucosamine  (lysosome)
   Genes: HEXB or HEXD or HEXA

6633. MAR07392, EC 3.1.6.4, 3.2.1.18, 3.2.1.23, 3.4.16.5
   H2O + keratan sulfate I, degradation product 14 => galactose + keratan sulfate I, degradation product 15  (lysosome)
   Genes: CTSA and GALNS and GLB1 and NEU1

6634. MAR07393, EC 3.1.6.14
   H2O + keratan sulfate I, degradation product 15 => H+ + keratan sulfate I, degradation product 16 + sulfate  (lysosome)
   Genes: GNS

6635. MAR07394, EC 3.2.1.52
   H2O + keratan sulfate I, degradation product 16 => keratan sulfate I, degradation product 17 + N-acetylglucosamine  (lysosome)
   Genes: HEXB or HEXD or HEXA

6636. MAR07396, EC 3.1.6.4, 3.2.1.18, 3.2.1.23, 3.4.16.5
   H2O + keratan sulfate I, degradation product 17 => galactose + keratan sulfate I, degradation product 18  (lysosome)
   Genes: CTSA and GALNS and GLB1 and NEU1

6637. MAR07397, EC 3.1.6.14
   H2O + keratan sulfate I, degradation product 18 => H+ + keratan sulfate I, degradation product 19 + sulfate  (lysosome)
   Genes: GNS

6638. MAR07399, EC 3.2.1.52
   H2O + keratan sulfate I, degradation product 19 => keratan sulfate I, degradation product 20 + N-acetylglucosamine  (lysosome)
   Genes: HEXB or HEXD or HEXA

6639. MAR07400, EC 3.1.6.4, 3.2.1.18, 3.2.1.23, 3.4.16.5
   H2O + keratan sulfate I, degradation product 20 => galactose + keratan sulfate I, degradation product 21  (lysosome)
   Genes: CTSA and GALNS and GLB1 and NEU1

6640. MAR07401, EC 3.1.6.14
   H2O + keratan sulfate I, degradation product 21 => H+ + keratan sulfate I, degradation product 22 + sulfate  (lysosome)
   Genes: GNS

6641. MAR07402, EC 3.2.1.52
   H2O + keratan sulfate I, degradation product 22 => keratan sulfate I, degradation product 23 + N-acetylglucosamine  (lysosome)
   Genes: HEXB or HEXD or HEXA

6642. MAR07404, EC 3.1.6.4, 3.2.1.18, 3.2.1.23, 3.4.16.5
   H2O + keratan sulfate I, degradation product 23 => galactose + keratan sulfate I, degradation product 24  (lysosome)
   Genes: CTSA and GALNS and GLB1 and NEU1

6643. MAR07405, EC 3.1.6.14
   H2O + keratan sulfate I, degradation product 24 => H+ + keratan sulfate I, degradation product 25 + sulfate  (lysosome)
   Genes: GNS

6644. MAR07406, EC 3.2.1.52
   H2O + keratan sulfate I, degradation product 25 => keratan sulfate I, degradation product 26 + N-acetylglucosamine  (lysosome)
   Genes: HEXB or HEXD or HEXA

6645. MAR07408, EC 3.1.6.4, 3.2.1.18, 3.2.1.23, 3.4.16.5
   H2O + keratan sulfate I, degradation product 26 => galactose + keratan sulfate I, degradation product 27  (lysosome)
   Genes: CTSA and GALNS and GLB1 and NEU1

6646. MAR07409, EC 3.1.6.14
   H2O + keratan sulfate I, degradation product 27 => H+ + keratan sulfate I, degradation product 28 + sulfate  (lysosome)
   Genes: GNS

6647. MAR07410, EC 3.2.1.52
   H2O + keratan sulfate I, degradation product 28 => keratan sulfate I, degradation product 29 + N-acetylglucosamine  (lysosome)
   Genes: HEXB or HEXD or HEXA

6648. MAR07412, EC 3.1.6.4, 3.2.1.18, 3.2.1.23, 3.4.16.5
   H2O + keratan sulfate I, degradation product 29 => galactose + keratan sulfate I, degradation product 30  (lysosome)
   Genes: CTSA and GALNS and GLB1 and NEU1

6649. MAR07413, EC 3.1.6.14
   H2O + keratan sulfate I, degradation product 30 => H+ + keratan sulfate I, degradation product 31 + sulfate  (lysosome)
   Genes: GNS

6650. MAR07414, EC 3.2.1.52
   H2O + keratan sulfate I, degradation product 31 => keratan sulfate I, degradation product 32 + N-acetylglucosamine  (lysosome)
   Genes: HEXB or HEXD or HEXA

6651. MAR07416, EC 3.1.6.4, 3.2.1.18, 3.2.1.23, 3.4.16.5
   H2O + keratan sulfate I, degradation product 32 => galactose + keratan sulfate I, degradation product 33  (lysosome)
   Genes: CTSA and GALNS and GLB1 and NEU1

6652. MAR07417, EC 3.1.6.14
   H2O + keratan sulfate I, degradation product 33 => H+ + keratan sulfate I, degradation product 34 + sulfate  (lysosome)
   Genes: GNS

6653. MAR07419, EC 3.2.1.52
   H2O + keratan sulfate I, degradation product 34 => keratan sulfate I, degradation product 35 + N-acetylglucosamine  (lysosome)
   Genes: HEXB or HEXD or HEXA

6654. MAR07420, EC 3.1.6.4, 3.2.1.18, 3.2.1.23, 3.4.16.5
   H2O + keratan sulfate I, degradation product 35 => galactose + keratan sulfate I, degradation product 36  (lysosome)
   Genes: CTSA and GALNS and GLB1 and NEU1

6655. MAR07421, EC 3.1.6.14
   H2O + keratan sulfate I, degradation product 36 => H+ + keratan sulfate I, degradation product 37 + sulfate  (lysosome)
   Genes: GNS

6656. MAR07422, EC 3.2.1.52
   H2O + keratan sulfate I, degradation product 37 => keratan sulfate I, degradation product 38 + N-acetylglucosamine  (lysosome)
   Genes: HEXB or HEXD or HEXA

6657. MAR07424, EC 3.1.6.4, 3.2.1.18, 3.2.1.23, 3.4.16.5
   H2O + keratan sulfate I, degradation product 38 => galactose + keratan sulfate I, degradation product 39  (lysosome)
   Genes: CTSA and GALNS and GLB1 and NEU1

6658. MAR07425, EC 3.2.1.52
   H2O + keratan sulfate I, degradation product 39 => keratan sulfate I, degradation product 40 + N-acetylglucosamine  (lysosome)
   Genes: HEXB or HEXD or HEXA

6659. MAR07426, EC 3.1.6.4, 3.2.1.18, 3.2.1.23, 3.4.16.5
   H2O + keratan sulfate I, degradation product 40 => galactose + keratan sulfate I, degradation product 41  (lysosome)
   Genes: CTSA and GALNS and GLB1 and NEU1

6660. MAR07427, EC 3.2.1.52
   H2O + keratan sulfate I, degradation product 41 => (alpha-D-mannosyl)2-beta-D-mannosyl-N-acetylglucosamine + N-acetylglucosamine  (lysosome)
   Genes: HEXB or HEXD or HEXA

6661. MAR07428, EC 3.2.1.24
   (alpha-D-mannosyl)2-beta-D-mannosyl-N-acetylglucosamine + 2 H2O => beta-1,4-mannose-N-acetylglucosamine + 2 mannose  (lysosome)
   Genes: MAN2B2 or MAN2B1 or MAN2C1

6662. MAR07429, EC 3.2.1.25
   beta-1,4-mannose-N-acetylglucosamine + H2O => mannose + N-acetylglucosamine  (lysosome)
   Genes: MANBA

6663. MAR07423, EC 3.2.1.52
   2 H2O + keratan sulfate I, degradation product 36 => H+ + keratan sulfate I, degradation product 38 + N-acetylglucosamine + sulfate  (lysosome)
   Genes: HEXB or HEXD or HEXA

6664. MAR07418, EC 3.2.1.52
   2 H2O + keratan sulfate I, degradation product 33 => H+ + keratan sulfate I, degradation product 35 + N-acetylglucosamine + sulfate  (lysosome)
   Genes: HEXB or HEXD or HEXA

6665. MAR07415, EC 3.2.1.52
   2 H2O + keratan sulfate I, degradation product 30 => H+ + keratan sulfate I, degradation product 32 + N-acetylglucosamine + sulfate  (lysosome)
   Genes: HEXB or HEXD or HEXA

6666. MAR07411, EC 3.2.1.52
   2 H2O + keratan sulfate I, degradation product 27 => H+ + keratan sulfate I, degradation product 29 + N-acetylglucosamine + sulfate  (lysosome)
   Genes: HEXB or HEXD or HEXA

6667. MAR07407, EC 3.2.1.52
   2 H2O + keratan sulfate I, degradation product 24 => H+ + keratan sulfate I, degradation product 26 + N-acetylglucosamine + sulfate  (lysosome)
   Genes: HEXB or HEXD or HEXA

6668. MAR07403, EC 3.2.1.52
   2 H2O + keratan sulfate I, degradation product 21 => H+ + keratan sulfate I, degradation product 23 + N-acetylglucosamine + sulfate  (lysosome)
   Genes: HEXB or HEXD or HEXA

6669. MAR07398, EC 3.2.1.52
   2 H2O + keratan sulfate I, degradation product 18 => H+ + keratan sulfate I, degradation product 20 + N-acetylglucosamine + sulfate  (lysosome)
   Genes: HEXB or HEXD or HEXA

6670. MAR07395, EC 3.2.1.52
   2 H2O + keratan sulfate I, degradation product 15 => H+ + keratan sulfate I, degradation product 17 + N-acetylglucosamine + sulfate  (lysosome)
   Genes: HEXB or HEXD or HEXA

6671. MAR07391, EC 3.2.1.52
   2 H2O + keratan sulfate I, degradation product 12 => H+ + keratan sulfate I, degradation product 14 + N-acetylglucosamine + sulfate  (lysosome)
   Genes: HEXB or HEXD or HEXA

6672. MAR07387, EC 3.2.1.52
   2 H2O + keratan sulfate I, degradation product 9 => H+ + keratan sulfate I, degradation product 11 + N-acetylglucosamine + sulfate  (lysosome)
   Genes: HEXB or HEXD or HEXA

6673. MAR07382, EC 3.2.1.52
   3 H2O + keratan sulfate I, degradation product 6 => H+ + keratan sulfate I, degradation product 8 + 2 N-acetylglucosamine + sulfate  (lysosome)
   Genes: HEXB or HEXD or HEXA

6674. MAR07436, EC 2.4.1.41
   [protein]-L-serine + UDP-N-acetyl-D-galactosamine => H+ + Tn-antigen + UDP  (Golgi apparatus)
   Genes: GALNT16 or GALNT7 or GALNT18 or GALNT3 or GALNT12 or GALNT8 or GALNT15 or GALNT5 or GALNT6 or GALNT1 or GALNT2 or GALNT13 or GALNT14 or GALNT10 or GALNTL6 or GALNT11 or GALNT9 or GALNT17 or GALNT4

6675. Binding of Psyllium with Taurodeoxycholate (MAR07439)
   taurodeoxycholate + Psyllium => Psyllium-Taurodeoxycholic Acid Complex  (extracellular)

6676. MAR07455, EC 3.1.6.4, 3.2.1.18, 3.2.1.23, 3.4.16.5
   H2O + keratan sulfate II (core 2-linked) => keratan sulfate II (core 2-linked), degradation product 1 + N-acetylneuraminate  (lysosome)
   Genes: CTSA and GALNS and GLB1 and NEU1

6677. MAR07456, EC 3.1.6.4, 3.2.1.18, 3.2.1.23, 3.4.16.5
   H2O + keratan sulfate II (core 2-linked), degradation product 1 => H+ + keratan sulfate II (core 2-linked), degradation product 2 + sulfate  (lysosome)
   Genes: CTSA and GALNS and GLB1 and NEU1

6678. MAR07457, EC 3.1.6.4, 3.2.1.18, 3.2.1.23, 3.4.16.5
   2 H2O + keratan sulfate II (core 2-linked), degradation product 2 => 2 galactose + keratan sulfate II (core 2-linked), degradation product 3  (lysosome)
   Genes: CTSA and GALNS and GLB1 and NEU1

6679. MAR07458, EC 3.1.6.14
   H2O + keratan sulfate II (core 2-linked), degradation product 3 => H+ + keratan sulfate II (core 2-linked), degradation product 4 + sulfate  (lysosome)
   Genes: GNS

6680. MAR07460, EC 3.2.1.52
   H2O + keratan sulfate II (core 2-linked), degradation product 4 => keratan sulfate II (core 2-linked), degradation product 5 + N-acetylglucosamine  (lysosome)
   Genes: HEXB or HEXD or HEXA

6681. MAR07461, EC 3.1.6.4, 3.2.1.18, 3.2.1.23, 3.4.16.5
   H2O + keratan sulfate II (core 2-linked), degradation product 5 => galactose + keratan sulfate II (core 2-linked), degradation product 6  (lysosome)
   Genes: CTSA and GALNS and GLB1 and NEU1

6682. MAR07462, EC 3.2.1.52
   2 H2O + keratan sulfate II (core 2-linked), degradation product 6 => H+ + keratan sulfate II (core 2-linked), degradation product 8 + N-acetylglucosamine + sulfate  (lysosome)
   Genes: HEXB or HEXD or HEXA

6683. MAR07465, EC 3.1.6.4, 3.2.1.18, 3.2.1.23, 3.4.16.5
   H2O + keratan sulfate II (core 2-linked), degradation product 8 => galactose + keratan sulfate II (core 2-linked), degradation product 9  (lysosome)
   Genes: CTSA and GALNS and GLB1 and NEU1

6684. MAR07466, EC 3.2.1.52
   H2O + keratan sulfate II (core 2-linked), degradation product 9 => F1alpha + N-acetylglucosamine  (lysosome)
   Genes: HEXB or HEXD or HEXA

6685. MAR07467, EC 3.1.6.4, 3.2.1.18, 3.2.1.23, 3.4.16.5
   F1alpha + H2O => core 6 + galactose  (lysosome)
   Genes: CTSA and GALNS and GLB1 and NEU1

6686. MAR07468
   core 6 + H2O => N-acetylglucosamine + Tn-antigen  (lysosome)

6687. N-Acetylgalactosaminidase, Alpha- (MAR01524), EC 3.2.1.49
   H+ + Tn-antigen + UDP => UDP-N-acetyl-D-galactosamine + Protein-Linked Serine Or Threonine Residue (O-Glycosylation Site)  (lysosome)
   Genes: NAGA

6688. MAR00806, EC 2.4.1.79
   globotriaosylceramide + UDP-N-acetyl-D-galactosamine => globoside + H+ + UDP  (lysosome)
   Genes: B3GALNT1

6689. MAR00808, EC 3.2.1.52
   globoside + H2O => globotriaosylceramide + N-acetylgalactosamine  (lysosome)
   Genes: HEXB or HEXD or HEXA

6690. MAR00804, EC 3.2.1.52
   globotriaosylceramide + H2O => galactose + LacCer pool  (lysosome)
   Genes: HEXB or HEXD or HEXA

6691. Alpha-Galactosidase, Lysosomal (MAR12053)
   globotriaosylceramide + H2O => galactose + Galactosyl Glucosyl Ceramide  (lysosome)
   Genes: GLA and PSAP

6692. MAR07469, EC 3.2.1.49
   H+ + Tn-antigen + UDP => [protein]-L-serine + UDP-N-acetyl-D-galactosamine  (lysosome)
   Genes: NAGA

6693. MAR07463, EC 3.1.6.14
   H2O + keratan sulfate II (core 2-linked), degradation product 6 => H+ + keratan sulfate II (core 2-linked), degradation product 7 + sulfate  (lysosome)
   Genes: GNS

6694. MAR07464, EC 3.2.1.52
   H2O + keratan sulfate II (core 2-linked), degradation product 7 => keratan sulfate II (core 2-linked), degradation product 8 + N-acetylglucosamine  (lysosome)
   Genes: HEXB or HEXD or HEXA

6695. MAR07459, EC 3.2.1.52
   2 H2O + keratan sulfate II (core 2-linked), degradation product 3 => H+ + keratan sulfate II (core 2-linked), degradation product 5 + N-acetylglucosamine + sulfate  (lysosome)
   Genes: HEXB or HEXD or HEXA

6696. MAR07484, EC 3.1.6.4, 3.2.1.18, 3.2.1.23, 3.4.16.5
   H2O + keratan sulfate II (core 4-linked) => keratan sulfate II (core 4-linked), degradation product 1 + N-acetylneuraminate  (lysosome)
   Genes: CTSA and GALNS and GLB1 and NEU1

6697. MAR07485, EC 3.1.6.4, 3.2.1.18, 3.2.1.23, 3.4.16.5
   H2O + keratan sulfate II (core 4-linked), degradation product 1 => H+ + keratan sulfate II (core 4-linked), degradation product 2 + sulfate  (lysosome)
   Genes: CTSA and GALNS and GLB1 and NEU1

6698. MAR07486, EC 3.1.6.4, 3.2.1.18, 3.2.1.23, 3.4.16.5
   2 H2O + keratan sulfate II (core 4-linked), degradation product 2 => 2 galactose + keratan sulfate II (core 4-linked), degradation product 3  (lysosome)
   Genes: CTSA and GALNS and GLB1 and NEU1

6699. MAR07487, EC 3.1.6.14
   H2O + keratan sulfate II (core 4-linked), degradation product 3 => H+ + keratan sulfate II (core 4-linked), degradation product 4 + sulfate  (lysosome)
   Genes: GNS

6700. MAR07489, EC 3.2.1.52
   2 H2O + keratan sulfate II (core 4-linked), degradation product 4 => keratan sulfate II (core 2-linked), degradation product 5 + 2 N-acetylglucosamine  (lysosome)
   Genes: HEXB or HEXD or HEXA

6701. MAR07488, EC 3.2.1.52
   3 H2O + keratan sulfate II (core 4-linked), degradation product 3 => H+ + keratan sulfate II (core 2-linked), degradation product 5 + 2 N-acetylglucosamine + sulfate  (lysosome)
   Genes: HEXB or HEXD or HEXA

6702. MAR07501
   chondroitin sulfate A (GalNAc4S-GlcA) proteoglycan + H2O => [protein]-L-serine + chondroitin sulfate A (GalNAc4S-GlcA), free chain  (lysosome)

6703. MAR07502, EC 3.1.6.12
   chondroitin sulfate A (GalNAc4S-GlcA), free chain + H2O => chondroitin sulfate A (GalNAc4S-GlcA), degradation product 1 + H+ + sulfate  (lysosome)
   Genes: ARSB

6704. MAR07504, EC 3.2.1.52
   chondroitin sulfate A (GalNAc4S-GlcA), degradation product 1 + H2O => chondroitin sulfate A (GalNAc4S-GlcA), degradation product 2 + N-acetylgalactosamine  (lysosome)
   Genes: HEXB or HEXD or HEXA

6705. MAR07505, EC 3.2.1.31
   chondroitin sulfate A (GalNAc4S-GlcA), degradation product 2 + H2O => chondroitin sulfate A (GalNAc4S-GlcA), degradation product 3 + glucuronate  (lysosome)
   Genes: KL or GUSB

6706. MAR07506, EC 3.1.6.12
   chondroitin sulfate A (GalNAc4S-GlcA), degradation product 3 + H2O => chondroitin sulfate A (GalNAc4S-GlcA), degradation product 4 + H+ + sulfate  (lysosome)
   Genes: ARSB

6707. MAR07507, EC 3.2.1.35, 3.2.1.52
   chondroitin sulfate A (GalNAc4S-GlcA), degradation product 4 + H2O => chondroitin sulfate A (GalNAc4S-GlcA), degradation product 5 + N-acetylgalactosamine  (lysosome)
   Genes: HEXB or HYAL2 or HYAL4 or SPAM1 or HYAL1 or HEXD or HYAL3 or HEXA

6708. MAR07508
   chondroitin sulfate A (GalNAc4S-GlcA), degradation product 5 + 4 H2O => D-xylose + 2 galactose + glucuronate + H+ + sulfate  (lysosome)

6709. MAR07503, EC 3.2.1.35, 3.2.1.52
   chondroitin sulfate A (GalNAc4S-GlcA), free chain + 2 H2O => chondroitin sulfate A (GalNAc4S-GlcA), degradation product 2 + H+ + N-acetylgalactosamine + sulfate  (lysosome)
   Genes: HEXB or HYAL2 or HYAL4 or SPAM1 or HYAL1 or HEXD or HYAL3 or HEXA

6710. MAR07513
   chondroitin sulfate B - dermatan sulfate (IdoA2S-GalNAc4S) proteoglycan + H2O => [protein]-L-serine + chondroitin sulfate B - dermatan sulfate (IdoA2S-GalNAc4S), free chain  (lysosome)

6711. MAR07514, EC 3.1.6.12
   chondroitin sulfate B - dermatan sulfate (IdoA2S-GalNAc4S), free chain + H2O => chondroitin sulfate B - dermatan sulfate (IdoA2S-GalNAc4S), degradation product 1 + H+ + sulfate  (lysosome)
   Genes: ARSB

6712. MAR07516, EC 3.2.1.52
   chondroitin sulfate B - dermatan sulfate (IdoA2S-GalNAc4S), degradation product 1 + H2O => chondroitin sulfate B - dermatan sulfate (IdoA2S-GalNAc4S), degradation product 2 + N-acetylgalactosamine  (lysosome)
   Genes: HEXB or HEXD or HEXA

6713. MAR07517, EC 3.1.6.13
   chondroitin sulfate B - dermatan sulfate (IdoA2S-GalNAc4S), degradation product 2 + H2O => chondroitin sulfate B - dermatan sulfate (IdoA2S-GalNAc4S), degradation product 3 + H+ + sulfate  (lysosome)
   Genes: IDS

6714. MAR07518, EC 3.2.1.76
   chondroitin sulfate B - dermatan sulfate (IdoA2S-GalNAc4S), degradation product 3 + H2O => chondroitin sulfate A (GalNAc4S-GlcA), degradation product 3 + L-iduronic acid  (lysosome)
   Genes: IDUA

6715. MAR07515, EC 3.2.1.35, 3.2.1.52
   chondroitin sulfate B - dermatan sulfate (IdoA2S-GalNAc4S), free chain + 2 H2O => chondroitin sulfate B - dermatan sulfate (IdoA2S-GalNAc4S), degradation product 2 + H+ + N-acetylgalactosamine + sulfate  (lysosome)
   Genes: HEXB or HYAL2 or HYAL4 or SPAM1 or HYAL1 or HEXD or HYAL3 or HEXA

6716. MAR07525
   chondroitin sulfate C (GalNAc6S-GlcA) proteoglycan + H2O => [protein]-L-serine + chondroitin sulfate C (GalNAc6S-GlcA), free chain  (lysosome)

6717. MAR07526, EC 3.1.6.4, 3.2.1.18, 3.2.1.23, 3.4.16.5
   chondroitin sulfate C (GalNAc6S-GlcA), free chain + H2O => chondroitin sulfate C (GalNAc6S-GlcA), degradation product 1 + H+ + sulfate  (lysosome)
   Genes: CTSA and GALNS and GLB1 and NEU1

6718. MAR07528, EC 3.2.1.52
   chondroitin sulfate C (GalNAc6S-GlcA), degradation product 1 + H2O => chondroitin sulfate C (GalNAc6S-GlcA), degradation product 2 + N-acetylgalactosamine  (lysosome)
   Genes: HEXB or HEXD or HEXA

6719. MAR07529, EC 3.2.1.31
   chondroitin sulfate C (GalNAc6S-GlcA), degradation product 2 + H2O => chondroitin sulfate C (GalNAc6S-GlcA), degradation product 3 + glucuronate  (lysosome)
   Genes: KL or GUSB

6720. MAR07530, EC 3.1.6.4, 3.2.1.18, 3.2.1.23, 3.4.16.5
   chondroitin sulfate C (GalNAc6S-GlcA), degradation product 3 + H2O => chondroitin sulfate C (GalNAc6S-GlcA), degradation product 4 + H+ + sulfate  (lysosome)
   Genes: CTSA and GALNS and GLB1 and NEU1

6721. MAR07532, EC 3.2.1.52
   chondroitin sulfate C (GalNAc6S-GlcA), degradation product 4 + H2O => chondroitin sulfate C (GalNAc6S-GlcA), degradation product 5 + N-acetylgalactosamine  (lysosome)
   Genes: HEXB or HEXD or HEXA

6722. MAR07533
   chondroitin sulfate C (GalNAc6S-GlcA), degradation product 5 + 4 H2O => D-xylose + 2 galactose + glucuronate + H+ + sulfate  (lysosome)